Cardiolipin Biosynthesis CL(18:0/18:1(9Z)/18:0/22:5(4Z,7Z,10Z,13Z,16Z)) (SMP0069610, PW070623)

Organism: Mus musculus
Category: Metabolite Pathway / Metabolic
Propagated by homology from SMP0028159

Summary:
Cardiolipin (CL) is an important component of the inner mitochondrial membrane where it constitutes about 20% of the total lipid composition. It is essential for the optimal function of numerous enzymes that are involved in mitochondrial energy metabolism (Wikipedia). Cardiolipin biosynthesis occurs mainly in the mitochondria, but there also exists an alternative synthesis route for CDP-diacylglycerol that takes place in the endoplasmic reticulum. This second route may supplement this pathway. All membrane-localized enzymes are coloured dark green in the image. First, dihydroxyacetone phosphate (or glycerone phosphate) from glycolysis is used by the cytosolic enzyme glycerol-3-phosphate dehydrogenase [NAD(+)] to synthesize sn-glycerol 3-phosphate. Second, the mitochondrial outer membrane enzyme glycerol-3-phosphate acyltransferase esterifies an acyl-group to the sn-1 position of sn-glycerol 3-phosphate to form 1-acyl-sn-glycerol 3-phosphate (lysophosphatidic acid or LPA). Third, the enzyme 1-acyl-sn-glycerol-3-phosphate acyltransferase converts LPA into phosphatidic acid (PA or 1,2-diacyl-sn-glycerol 3-phosphate) by esterifying an acyl-group to the sn-2 position of the glycerol backbone. PA is then transferred to the inner mitochondrial membrane to continue cardiolipin synthesis. Fourth, magnesium-dependent phosphatidate cytidylyltransferase catalyzes the conversion of PA into CDP-diacylglycerol. Fifth, CDP-diacylglycerol--glycerol-3-phosphate 3-phosphatidyltransferase synthesizes phosphatidylglycerophosphate (PGP). Sixth, phosphatidylglycerophosphatase and protein-tyrosine phosphatase dephosphorylates PGP to form phosphatidylglycerol (PG). Last, cardiolipin synthase catalyzes the synthesis of cardiolipin by transferring a phosphatidyl group from a second CDP-diacylglycerol to PG. It requires a divalent metal cation cofactor.

Proteins:
Glycerol-3-phosphate acyltransferase 1, mitochondrial (Gpam, Q61586); Phosphatidylglycerophosphatase and protein-tyrosine phosphatase 1 (Ptpmt1, Q66GT5); CDP-diacylglycerol--glycerol-3-phosphate 3-phosphatidyltransferase, mitochondrial (Pgs1, Q8BHF7); Phosphatidate cytidylyltransferase 2 (Cds2, Q99L43); 1-acyl-sn-glycerol-3-phosphate acyltransferase epsilon (Agpat5, Q9D1E8); Cardiolipin synthase (CMP-forming) (Crls1, Q80ZM8); Glycerol-3-phosphate dehydrogenase [NAD(+)], cytoplasmic (Gpd1, P13707)

Metabolites:
CDP-DG(18:0/18:1(9Z)); CDP-DG(18:0/22:5(4Z,7Z,10Z,13Z,16Z)); CL(18:0/18:1(9Z)/18:0/22:5(4Z,7Z,10Z,13Z,16Z)); Coenzyme A; Cytidine monophosphate; Cytidine triphosphate; Dihydroxyacetone phosphate; Glycerol 3-phosphate; Hydrogen Ion; LPA(18:0/0:0); NAD; NADH; Oleoyl-CoA; PA(18:0/18:1(9Z)); PG(18:0/18:1(9Z)); PGP(18:0/18:1(9Z)); Phosphate; Pyrophosphate; Stearoyl-CoA; Water

Steps:
1. NADH + Dihydroxyacetone phosphate + Hydrogen Ion => NAD + Glycerol 3-phosphate; catalysed by Glycerol-3-phosphate dehydrogenase [NAD(+)], cytoplasmic (Gpd1)
2. Stearoyl-CoA + Glycerol 3-phosphate => Coenzyme A + LPA(18:0/0:0); catalysed by Glycerol-3-phosphate acyltransferase 1, mitochondrial (Gpam)
3. LPA(18:0/0:0) + Oleoyl-CoA => Coenzyme A + PA(18:0/18:1(9Z)); catalysed by 1-acyl-sn-glycerol-3-phosphate acyltransferase epsilon (Agpat5)
4. Transport: PA(18:0/18:1(9Z)) [Mitochondrial Outer Membrane] => PA(18:0/18:1(9Z)) [Mitochondrial Inner Membrane]
5. Cytidine triphosphate + PA(18:0/18:1(9Z)) => CDP-DG(18:0/18:1(9Z)) + Pyrophosphate; catalysed by Phosphatidate cytidylyltransferase 2 (Cds2); EC 2.7.7.41
6. CDP-DG(18:0/18:1(9Z)) + Glycerol 3-phosphate => Cytidine monophosphate + PGP(18:0/18:1(9Z)); catalysed by CDP-diacylglycerol--glycerol-3-phosphate 3-phosphatidyltransferase, mitochondrial (Pgs1); EC 2.7.8.5
7. Water + PGP(18:0/18:1(9Z)) => PG(18:0/18:1(9Z)) + Phosphate; catalysed by Phosphatidylglycerophosphatase and protein-tyrosine phosphatase 1 (Ptpmt1)
8. PG(18:0/18:1(9Z)) + CDP-DG(18:0/22:5(4Z,7Z,10Z,13Z,16Z)) => Cytidine monophosphate + CL(18:0/18:1(9Z)/18:0/22:5(4Z,7Z,10Z,13Z,16Z)); catalysed by Cardiolipin synthase (CMP-forming) (Crls1)

Linked pathways:
Glycolysis via Dihydroxyacetone phosphate

References:
PMID 22409430